Parageobacillus_toebii_MAG_03__testmultiplegenomes_RAST_fbamodel_SEED_model (TheMEMOLab/SalmonMicrobialGenomeAtlas_SMGA): Pyrimidine metabolism
Organism: Parageobacillus toebii
55 reactions and 40 genes.
The model file names no subsystems; reactions are grouped by the subsystem or pathway that their identifiers have in BiGG, VMH, KEGG or MetaCyc, so a group may be only a fragment of its pathway.

1. ATP:CMP phosphotransferase (rxn00364_c0), EC 2.7.4.14, 2.7.4.25
   ATP + CMP + H+ <=> ADP + CDP  (cytosol_0)
   Genes: Parageobacillus_toebii_MAG_03__testmultiplegenomes.RAST.CDS.577

2. 2'-Deoxycytidine diphosphate:oxidized-thioredoxin 2'-oxidoreductase (rxn06076_c0), EC 1.17.4.1
   CDP + trdrd => H2O + dCDP + trdox  (cytosol_0)
   Genes: Parageobacillus_toebii_MAG_03__testmultiplegenomes.RAST.CDS.1628 or Parageobacillus_toebii_MAG_03__testmultiplegenomes.RAST.CDS.1629

3. ATP dCDP phosphotransferase (rxn01673_c0), EC 2.7.4.6
   ATP + dCDP <=> ADP + dCTP  (cytosol_0)
   Genes: Parageobacillus_toebii_MAG_03__testmultiplegenomes.RAST.CDS.784

4. dCTP:cytidine 5'-phosphotransferase (rxn01705_c0), EC 2.7.1.48
   dCTP + Cytidine <=> CMP + H+ + dCDP  (cytosol_0)
   Genes: Parageobacillus_toebii_MAG_03__testmultiplegenomes.RAST.CDS.1560

5. ATP dCMP phosphotransferase (rxn01219_c0), EC 2.7.4.14, 2.7.4.25
   ATP + H+ + dCMP <=> ADP + dCDP  (cytosol_0)
   Genes: Parageobacillus_toebii_MAG_03__testmultiplegenomes.RAST.CDS.577

6. dCTP:uridine 5'-phosphotransferase (rxn01674_c0), EC 2.7.1.48
   Uridine + dCTP <=> H+ + UMP + dCDP  (cytosol_0)
   Genes: Parageobacillus_toebii_MAG_03__testmultiplegenomes.RAST.CDS.1560

7. dATP:uridine 5'-phosphotransferase (rxn01129_c0), EC 2.7.1.48
   dATP + Uridine <=> H+ + UMP + dADP  (cytosol_0)
   Genes: Parageobacillus_toebii_MAG_03__testmultiplegenomes.RAST.CDS.1560

8. dGTP:uridine 5'-phosphotransferase (rxn01370_c0), EC 2.7.1.48
   dGTP + Uridine <=> H+ + UMP + dGDP  (cytosol_0)
   Genes: Parageobacillus_toebii_MAG_03__testmultiplegenomes.RAST.CDS.1560

9. ATP UMP phosphotransferase (rxn00119_c0), EC 2.7.4.14, 2.7.4.22, 2.7.4.4
   ATP + H+ + UMP <=> ADP + UDP  (cytosol_0)
   Genes: Parageobacillus_toebii_MAG_03__testmultiplegenomes.RAST.CDS.2429

10. dUTP:uridine 5'-phosphotransferase (rxn01679_c0), EC 2.7.1.48
   Uridine + dUTP <=> H+ + UMP + dUDP  (cytosol_0)
   Genes: Parageobacillus_toebii_MAG_03__testmultiplegenomes.RAST.CDS.1560

11. ITP:uridine 5'-phosphotransferase (rxn00715_c0), EC 2.7.1.48
   ITP + Uridine <=> H+ + IDP + UMP  (cytosol_0)
   Genes: Parageobacillus_toebii_MAG_03__testmultiplegenomes.RAST.CDS.1560

12. ITP:cytidine 5'-phosphotransferase (rxn00707_c0), EC 2.7.1.48
   ITP + Cytidine <=> CMP + H+ + IDP  (cytosol_0)
   Genes: Parageobacillus_toebii_MAG_03__testmultiplegenomes.RAST.CDS.1560

13. dUTP:cytidine 5'-phosphotransferase (rxn01706_c0), EC 2.7.1.48
   dUTP + Cytidine <=> CMP + H+ + dUDP  (cytosol_0)
   Genes: Parageobacillus_toebii_MAG_03__testmultiplegenomes.RAST.CDS.1560

14. ATP dUDP phosphotransferase (rxn01678_c0), EC 2.7.4.6
   ATP + dUDP <=> ADP + dUTP  (cytosol_0)
   Genes: Parageobacillus_toebii_MAG_03__testmultiplegenomes.RAST.CDS.784

15. ATP dUMP phosphotransferase (rxn01517_c0), EC 2.7.4.4, 2.7.4.9
   ATP + H+ + dUMP <=> ADP + dUDP  (cytosol_0)
   Genes: Parageobacillus_toebii_MAG_03__testmultiplegenomes.RAST.CDS.846 or Parageobacillus_toebii_MAG_03__testmultiplegenomes.RAST.CDS.1442

16. dGTP:cytidine 5'-phosphotransferase (rxn01510_c0), EC 2.7.1.48
   dGTP + Cytidine <=> CMP + H+ + dGDP  (cytosol_0)
   Genes: Parageobacillus_toebii_MAG_03__testmultiplegenomes.RAST.CDS.1560

17. dATP:cytidine 5'-phosphotransferase (rxn01128_c0), EC 2.7.1.48
   dATP + Cytidine <=> CMP + H+ + dADP  (cytosol_0)
   Genes: Parageobacillus_toebii_MAG_03__testmultiplegenomes.RAST.CDS.1560

18. ATP CDP phosphotransferase (rxn00409_c0), EC 2.7.4.6
   ATP + CDP <=> ADP + CTP  (cytosol_0)
   Genes: Parageobacillus_toebii_MAG_03__testmultiplegenomes.RAST.CDS.784

19. CTP diphosphohydrolase diphosphate forming (rxn00367_c0), EC 3.6.1.-, 3.6.1.65, 3.6.1.8
   H2O + CTP => PPi + CMP + 2 H+  (cytosol_0)
   Genes: Parageobacillus_toebii_MAG_03__testmultiplegenomes.RAST.CDS.2582

20. ATP 2 deoxy 5 hydroxymethylcytidine 5 diphosphate phosphotransferase (rxn00107_c0), EC 2.7.4.6
   ATP + 2'-Deoxy-5-hydroxymethylcytidine-5'-diphosphate => ADP + 2'-Deoxy-5-hydroxymethylcytidine-5'-triphosphate  (cytosol_0)
   Genes: Parageobacillus_toebii_MAG_03__testmultiplegenomes.RAST.CDS.784

21. (S)-Dihydroorotate amidohydrolase (rxn01465_c0), EC 3.5.2.3
   H2O + S-Dihydroorotate <=> H+ + N-Carbamoyl-L-aspartate  (cytosol_0)
   Genes: Parageobacillus_toebii_MAG_03__testmultiplegenomes.RAST.CDS.2010

22. GTP:cytidine 5'-phosphotransferase (rxn00369_c0), EC 2.7.1.-, 2.7.1.48
   GTP + Cytidine => GDP + CMP + H+  (cytosol_0)
   Genes: Parageobacillus_toebii_MAG_03__testmultiplegenomes.RAST.CDS.1560

23. ATP:deoxycitidine 5'-phosphotransferase (rxn01220_c0), EC 2.7.1.145, 2.7.1.74
   ATP + Deoxycytidine => ADP + H+ + dCMP  (cytosol_0)
   Genes: Parageobacillus_toebii_MAG_03__testmultiplegenomes.RAST.CDS.2194

24. dCMP aminohydrolase (rxn01217_c0), EC 3.5.4.12
   H2O + H+ + dCMP => NH3 + dUMP  (cytosol_0)
   Genes: Parageobacillus_toebii_MAG_03__testmultiplegenomes.RAST.CDS.3155

25. 5,10-Methylenetetrahydrofolate:dUMP C-methyltransferase (rxn01520_c0), EC 2.1.1.45
   5-10-Methylenetetrahydrofolate + dUMP => dTMP + Dihydrofolate  (cytosol_0)
   Genes: Parageobacillus_toebii_MAG_03__testmultiplegenomes.RAST.CDS.1729

26. ATP:dTMP phosphotransferase (rxn01513_c0), EC 2.7.4.12, 2.7.4.13, 2.7.4.9
   ATP + H+ + dTMP <=> ADP + dTDP  (cytosol_0)
   Genes: Parageobacillus_toebii_MAG_03__testmultiplegenomes.RAST.CDS.1442 or Parageobacillus_toebii_MAG_03__testmultiplegenomes.RAST.CDS.846

27. ATP dTDP phosphotransferase (rxn01512_c0), EC 2.7.4.6
   ATP + dTDP <=> ADP + TTP  (cytosol_0)
   Genes: Parageobacillus_toebii_MAG_03__testmultiplegenomes.RAST.CDS.784

28. dTTP:uridine 5'-phosphotransferase (rxn01516_c0), EC 2.7.1.48
   Uridine + TTP => H+ + UMP + dTDP  (cytosol_0)
   Genes: Parageobacillus_toebii_MAG_03__testmultiplegenomes.RAST.CDS.1560

29. dTTP:cytidine 5'-phosphotransferase (rxn01515_c0), EC 2.7.1.48
   TTP + Cytidine => CMP + H+ + dTDP  (cytosol_0)
   Genes: Parageobacillus_toebii_MAG_03__testmultiplegenomes.RAST.CDS.1560

30. thymidine phosphate deoxy alpha D ribosyltransferase (rxn01146_c0), EC 2.4.2.2, 2.4.2.4
   Phosphate + Thymidine <=> Thymine + deoxyribose-1-phosphate  (cytosol_0)
   Genes: Parageobacillus_toebii_MAG_03__testmultiplegenomes.RAST.CDS.1035

31. deoxyuridine:orthophosphate 2-deoxy-D-ribosyltransferase (rxn01799_c0), EC 2.4.2.1, 2.4.2.23, 2.4.2.3
   Phosphate + Deoxyuridine <=> Uracil + deoxyribose-1-phosphate  (cytosol_0)
   Genes: (Parageobacillus_toebii_MAG_03__testmultiplegenomes.RAST.CDS.2977 or Parageobacillus_toebii_MAG_03__testmultiplegenomes.RAST.CDS.1036) or Parageobacillus_toebii_MAG_03__testmultiplegenomes.RAST.CDS.1035

32. UMP diphosphate phospho alpha D ribosyltransferase (rxn00711_c0), EC 2.4.2.9
   Uracil + PRPP => PPi + H+ + UMP  (cytosol_0)
   Genes: Parageobacillus_toebii_MAG_03__testmultiplegenomes.RAST.CDS.1062 and Parageobacillus_toebii_MAG_03__testmultiplegenomes.RAST.CDS.2007

33. Uridine phosphate alpha D ribosyltransferase (rxn01366_c0), EC 2.4.2.2, 2.4.2.3
   Phosphate + Uridine <=> Uracil + Ribose 1-phosphate  (cytosol_0)
   Genes: Parageobacillus_toebii_MAG_03__testmultiplegenomes.RAST.CDS.1035

34. Cytidine:orthophosphate alpha-D-ribosyltransferase (rxn01648_c0), EC 2.4.2.2
   Phosphate + Cytidine <=> Cytosine + Ribose 1-phosphate  (cytosol_0)
   Genes: Parageobacillus_toebii_MAG_03__testmultiplegenomes.RAST.CDS.1035

35. P1 P4 bis5 uridyl tetraphosphate uridylohydrolase (rxn00714_c0), EC 3.6.1.17
   H2O + UppppU => UTP + H+ + UMP  (cytosol_0)
   Genes: Parageobacillus_toebii_MAG_03__testmultiplegenomes.RAST.CDS.1119

36. Uridine triphosphate pyrophosphohydrolase (rxn00463_c0), EC 3.6.1.19, 3.6.1.8
   H2O + UTP => PPi + 2 H+ + UMP  (cytosol_0)
   Genes: Parageobacillus_toebii_MAG_03__testmultiplegenomes.RAST.CDS.2582

37. UTP:uridine 5'-phosphotransferase (rxn00712_c0), EC 2.7.1.48
   UTP + Uridine => UDP + H+ + UMP  (cytosol_0)
   Genes: Parageobacillus_toebii_MAG_03__testmultiplegenomes.RAST.CDS.1560

38. UTP L glutamine amido ligase ADP forming (rxn00412_c0), EC 6.3.4.2
   H2O + ATP + L-Glutamine + UTP => ADP + Phosphate + L-Glutamate + CTP + 2 H+  (cytosol_0)
   Genes: Parageobacillus_toebii_MAG_03__testmultiplegenomes.RAST.CDS.1642

39. UTP:ammonia ligase(ADP-forming) (rxn00410_c0), EC 6.3.4.2
   ATP + NH3 + UTP => ADP + Phosphate + CTP + 2 H+  (cytosol_0)
   Genes: Parageobacillus_toebii_MAG_03__testmultiplegenomes.RAST.CDS.1642

40. UTP:cytidine 5'-phosphotransferase (rxn00368_c0), EC 2.7.1.48
   UTP + Cytidine => UDP + CMP + H+  (cytosol_0)
   Genes: Parageobacillus_toebii_MAG_03__testmultiplegenomes.RAST.CDS.1560

41. ATP UDP phosphotransferase (rxn00117_c0), EC 2.7.4.6
   ATP + UDP <=> ADP + UTP  (cytosol_0)
   Genes: Parageobacillus_toebii_MAG_03__testmultiplegenomes.RAST.CDS.784

42. hydrogen carbonate L glutamine amido ligase ADP forming carbamate phosphorylating (rxn00414_c0), EC 6.3.5.5
   H2O + 2 ATP + L-Glutamine + H2CO3 => 2 ADP + Phosphate + L-Glutamate + 2 H+ + Carbamoylphosphate  (cytosol_0)
   Genes: (Parageobacillus_toebii_MAG_03__testmultiplegenomes.RAST.CDS.2011 or Parageobacillus_toebii_MAG_03__testmultiplegenomes.RAST.CDS.2299) and (Parageobacillus_toebii_MAG_03__testmultiplegenomes.RAST.CDS.229 or Parageobacillus_toebii_MAG_03__testmultiplegenomes.RAST.CDS.2300 or Parageobacillus_toebii_MAG_03__testmultiplegenomes.RAST.CDS.2012)

43. Carbamoyl-phosphate:L-aspartate carbamoyltransferase (rxn01018_c0), EC 2.1.3.2
   L-Aspartate + Carbamoylphosphate => Phosphate + H+ + N-Carbamoyl-L-aspartate  (cytosol_0)
   Genes: Parageobacillus_toebii_MAG_03__testmultiplegenomes.RAST.CDS.2009

44. ATP:cytidine 5'-phosphotransferase (rxn00365_c0), EC 2.7.1.-, 2.7.1.213, 2.7.1.48
   ATP + Cytidine => ADP + CMP + H+  (cytosol_0)
   Genes: Parageobacillus_toebii_MAG_03__testmultiplegenomes.RAST.CDS.1560

45. S dihydroorotate NAD plus oxidoreductase (rxn01361_c0), EC 1.3.1.14, 1.3.3.2
   NAD + S-Dihydroorotate <=> NADH + H+ + Orotate  (cytosol_0)
   Genes: (Parageobacillus_toebii_MAG_03__testmultiplegenomes.RAST.CDS.7 or Parageobacillus_toebii_MAG_03__testmultiplegenomes.RAST.CDS.230) or Parageobacillus_toebii_MAG_03__testmultiplegenomes.RAST.CDS.8

46. Orotidine 5 phosphate diphosphate phospho alpha D ribosyl transferase (rxn01362_c0), EC 2.4.2.10
   PRPP + Orotate => PPi + H+ + Orotidylic acid  (cytosol_0)
   Genes: Parageobacillus_toebii_MAG_03__testmultiplegenomes.RAST.CDS.10 or Parageobacillus_toebii_MAG_03__testmultiplegenomes.RAST.CDS.734

47. orotidine 5 phosphate carboxy lyase UMP forming (rxn00710_c0), EC 4.1.1.23
   H+ + Orotidylic acid => CO2 + UMP  (cytosol_0)
   Genes: Parageobacillus_toebii_MAG_03__testmultiplegenomes.RAST.CDS.733 or Parageobacillus_toebii_MAG_03__testmultiplegenomes.RAST.CDS.9

48. ATP:thymidine 5'-phosphotransferase (rxn01143_c0), EC 2.7.1.21
   ATP + Thymidine => ADP + H+ + dTMP  (cytosol_0)
   Genes: Parageobacillus_toebii_MAG_03__testmultiplegenomes.RAST.CDS.3181

49. Deoxycytidine aminohydrolase (rxn01800_c0), EC 3.5.4.14, 3.5.4.5
   H2O + H+ + Deoxycytidine => NH3 + Deoxyuridine  (cytosol_0)
   Genes: Parageobacillus_toebii_MAG_03__testmultiplegenomes.RAST.CDS.3072

50. ATP:deoxyuridine 5'-phosphotransferase (rxn01518_c0), EC 2.7.1.21
   ATP + Deoxyuridine => ADP + H+ + dUMP  (cytosol_0)
   Genes: Parageobacillus_toebii_MAG_03__testmultiplegenomes.RAST.CDS.3181

51. Cytidine aminohydrolase (rxn01368_c0), EC 3.5.4.5
   H2O + H+ + Cytidine => NH3 + Uridine  (cytosol_0)
   Genes: Parageobacillus_toebii_MAG_03__testmultiplegenomes.RAST.CDS.3072

52. GTP:uridine 5'-phosphotransferase (rxn00713_c0), EC 2.7.1.48
   GTP + Uridine => GDP + H+ + UMP  (cytosol_0)
   Genes: Parageobacillus_toebii_MAG_03__testmultiplegenomes.RAST.CDS.1560

53. ATP:uridine 5'-phosphotransferase (rxn00709_c0), EC 2.7.1.48
   ATP + Uridine => ADP + H+ + UMP  (cytosol_0)
   Genes: Parageobacillus_toebii_MAG_03__testmultiplegenomes.RAST.CDS.1560

54. 2 Deoxyuridine 5 diphosphate oxidized thioredoxin 2 oxidoreductase (rxn06075_c0), EC 1.17.4.1
   UDP + trdrd => H2O + dUDP + trdox  (cytosol_0)
   Genes: Parageobacillus_toebii_MAG_03__testmultiplegenomes.RAST.CDS.1628 or Parageobacillus_toebii_MAG_03__testmultiplegenomes.RAST.CDS.1629

55. NADPH oxidized thioredoxin oxidoreductase (rxn05289_c0), EC 1.6.4.5, 1.8.1.9
   NADP + trdrd => NADPH + H+ + trdox  (cytosol_0)
   Genes: Parageobacillus_toebii_MAG_03__testmultiplegenomes.RAST.CDS.480 or Parageobacillus_toebii_MAG_03__testmultiplegenomes.RAST.CDS.2914 or Parageobacillus_toebii_MAG_03__testmultiplegenomes.RAST.CDS.662 or Parageobacillus_toebii_MAG_03__testmultiplegenomes.RAST.CDS.2900 or Parageobacillus_toebii_MAG_03__testmultiplegenomes.RAST.CDS.2901